Cecum.out.p_ctg.gfa.seq.fa.len.linear.fa.bin.762 (ParkinsonLab/ChickenGIT_modeling): biotin-carboxyl carrier protein assembly
Organism: an organism or community that the file does not name
3 reactions and 3 genes.

1. Acetyl-CoA carbon-dioxide ligase, EC 2.1.3.15
   Acetyl-CoA + carboxybiotin => Malonyl-CoA + BIOT  (cytosol)
   Genes: sequence_2_854931_855764 and sequence_2_855797_856723

2. biotin-carboxyl-carrier-protein:carbon-dioxide ligase (ADP-forming), EC 6.3.4.14
   ATP + H2CO3 + Holo-[carboxylase] => Phosphate + H+ + ADP + Carboxybiotin-carboxyl-carrier protein  (cytosol)
   Genes: sequence_2_853522_854859
   KEGG R04385; MetaNetX MNXR96330

3. Acetyl-CoA:carbon-dioxide ligase (ADP-forming), EC 2.1.3.15
   Acetyl-CoA + Carboxybiotin-carboxyl-carrier protein => Malonyl-CoA + Holo-[carboxylase]  (cytosol)
   Genes: sequence_2_854931_855764 and sequence_2_855797_856723
   KEGG R04386; MetaNetX MNXR95220